AGORA2 Ruminococcus torques ATCC 27756: Exchange/demand reaction
Organism: Ruminococcus torques ATCC 27756
126 reactions and 114 genes.

- ATP + H2O → ADP + H+ + phosphate in the cytosol. Demand for ATP, Cytosolic, no gene assigned. MetaNetX MNXR892.
- → DNA replication in the cytosol. DNA replication, encoded by 411460.6.peg.1021 or (411460.6.peg.105 and 411460.6.peg.1182 and 411460.6.peg.1375 and 411460.6.peg.2098 and 411460.6.peg.2099 and 411460.6.peg.2102 and 411460.6.peg.2104 and 411460.6.peg.95) or (411460.6.peg.106 and 411460.6.peg.339) or 411460.6.peg.1150 or (411460.6.peg.1240 and 411460.6.peg.383) or 411460.6.peg.1414 or 411460.6.peg.1795 or (411460.6.peg.1878 and 411460.6.peg.1880) or 411460.6.peg.2214 or 411460.6.peg.2221 or (411460.6.peg.234 and 411460.6.peg.235) or 411460.6.peg.2397 or 411460.6.peg.519 or 411460.6.peg.713 or 411460.6.peg.797 or 411460.6.peg.899 or 411460.6.peg.967 or 411460.6.peg.974.
- → Protein biosynthesis in the cytosol. Protein biosynthesis, encoded by 411460.6.peg.1015 and 411460.6.peg.1028 and 411460.6.peg.1099 and 411460.6.peg.11 and 411460.6.peg.1101 and 411460.6.peg.1155 and 411460.6.peg.1273 and 411460.6.peg.1315 and 411460.6.peg.1316 and 411460.6.peg.1376 and 411460.6.peg.1398 and 411460.6.peg.145 and 411460.6.peg.15 and 411460.6.peg.1559 and 411460.6.peg.1623 and 411460.6.peg.1624 and 411460.6.peg.179 and 411460.6.peg.181 and 411460.6.peg.1824 and 411460.6.peg.1893 and 411460.6.peg.19 and 411460.6.peg.1931 and 411460.6.peg.1933 and 411460.6.peg.1934 and 411460.6.peg.1935 and 411460.6.peg.1936 and 411460.6.peg.1941 and 411460.6.peg.1942 and 411460.6.peg.1943 and 411460.6.peg.1944 and 411460.6.peg.1945 and 411460.6.peg.1946 and 411460.6.peg.1947 and 411460.6.peg.1948 and 411460.6.peg.1949 and 411460.6.peg.1950 and 411460.6.peg.1951 and 411460.6.peg.1952 and 411460.6.peg.1953 and 411460.6.peg.1954 and 411460.6.peg.1955 and 411460.6.peg.1956 and 411460.6.peg.1957 and 411460.6.peg.1958 and 411460.6.peg.1959 and 411460.6.peg.1960 and 411460.6.peg.1961 and 411460.6.peg.1969 and 411460.6.peg.1982 and 411460.6.peg.1984 and 411460.6.peg.1987 and 411460.6.peg.2012 and 411460.6.peg.2013 and 411460.6.peg.2085 and 411460.6.peg.2097 and 411460.6.peg.2215 and 411460.6.peg.2220 and 411460.6.peg.2222 and 411460.6.peg.224 and 411460.6.peg.2241 and 411460.6.peg.2376 and 411460.6.peg.238 and 411460.6.peg.2441 and 411460.6.peg.2442 and 411460.6.peg.42 and 411460.6.peg.43 and 411460.6.peg.438 and 411460.6.peg.443 and 411460.6.peg.521 and 411460.6.peg.522 and 411460.6.peg.786 and 411460.6.peg.846 and 411460.6.peg.897 and 411460.6.peg.916.
- → RNA transcription in the cytosol. RNA transcription, encoded by (411460.6.peg.1018 and 411460.6.peg.1151 and 411460.6.peg.1181 and 411460.6.peg.1621 and 411460.6.peg.1622 and 411460.6.peg.1932 and 411460.6.peg.2096 and 411460.6.peg.232 and 411460.6.peg.2548 and 411460.6.peg.441) or (411460.6.peg.1018 and 411460.6.peg.1151 and 411460.6.peg.1408 and 411460.6.peg.1621 and 411460.6.peg.1622 and 411460.6.peg.1932 and 411460.6.peg.2096 and 411460.6.peg.232 and 411460.6.peg.2548 and 411460.6.peg.441).
Boundary reactions, cytosol, leaves the system: 2-(Hydroxymethyl)phenol; Hydroquinone; Sodium; teichuronic acid (GlcA + GalNac, 45 repeating unit).
Boundary reactions, cytosol, both ways: 4,5-dihydroxy-2,3-pentanedione; Produced biomass; Peptidoglycan polymer (n-1 subunits); 5,6-Dimethylbenzimidazole.
Boundary reactions, extracellular space, both ways: protein-linked serine or threonine residue (O-glycosylation site); T antigen (core 1); Tn antigen; Acetate; Acetaldehyde; N-acetyl-D-galactosamine; N-acetyl-D-glucosamine; N-acetylneuraminate; L-alanine; L-alanyl-L-aspartate; L-alanyl-L-glutamine; L-alanyl-L-glutamate; L-alanylglycine; L-alanyl-L-histidine; L-alanyl-L-leucine; L-alanyl-L-threonine; L-arabinose; Arbutin; Biotin; calcium(2+); Cadmium; L-cysteinylglycine; Chloride; Carbon dioxide; Co2+; Core 2; Core 3; Core 4; Core 5; Core 6; Core 7; Core 8; chromate; Cu2+; Dextrin; Gemcitabine; 2,2-Difluorodeoxyuridine; 2-deoxy-D-ribose; disialyl-T antigen; Ethanol; F1alpha; Fe2+; Fe3+; Folate; Formate; D-Fructose; Fumarate; D-Galactose; D-glucose; L-glutamate; Glycyl-L-asparagine; Glycyl-L-aspartate; glycine betaine; Glycerol; Gly-Cys; Glycyl-L-glutamine; Glycyl-L-glutamate; Glycylleucine; Glycyl-L-methionine; Glycylphenylalanine; Glycylproline; Glycyl-L-tyrosine; GlcNAc-alpha-1,4-Core 1; GlcNAc-alpha-1,4-Core 2; proton; Hydrogen; Water; Hg2+; L-isoleucine; potassium; D-lactate; L-lactate; Lactulose; Lactose; L-leucine; L-lysine; Maltose; Maltohexaose; maltotriose; D-Mannose; mannotriose (beta-1,4); L-methionine; L-methionyl-L-alanine; magnesium; Mn2+; Sodium; Nicotinate; Ammonium; O2; Lead; L-phenylalanine; hydrogenphosphate; (R)-Pantothenate; Propionate; L-proline; Putrescine; Pyridoxal; Pyridoxine; D-ribose; Riboflavin; sialyl-T antigen; sialyl-Tn antigen; Salicin; L-serine; sulfate; Spermidine; Stachyose; Succinate; Thiamin; uracil; L-valine; Xanthine; aldehydo-D-xylose; Zinc.